A KEGG organism pathway
Organism: Alteromonas sp. Mac1 (Prokaryotes > Bacteria > other Gammaproteobacteria > Alteromonas)
Derived from the reference map by orthology, which does not show that the pathway is active here.

Genes
- AV939_07580: undecaprenyl-phosphate glucose phosphotransferase [K03606; EC 2.7.8.31]
- AV939_04895: UDP-phosphate alpha-N-acetylglucosaminyl 1-phosphate transferase [K02851; EC 2.7.8.33, 2.7.8.35]
- cysE (AV939_01060): serine acetyltransferase [K00640; EC 2.3.1.30]
- AV939_07515: serine acetyltransferase [K00640; EC 2.3.1.30]
- AV939_13575: serine acetyltransferase [K00640; EC 2.3.1.30]
- AV939_13755: acetyltransferase [K00640; EC 2.3.1.30]

The pathway described above: Exopolysaccharide biosynthesis - Alteromonas sp. Mac1
KEGG pathway ale00543
Class: Metabolism > Glycan biosynthesis and metabolism
